Pantoea.dispersa_14_model (LanCong07/maize): Transport, Inner Membrane
Organism: Pantoea dispersa
16 reactions and 4 genes.
The model file names no subsystems; reactions are grouped by the subsystem or pathway that their identifiers have in BiGG, VMH, KEGG or MetaCyc, so a group may be only a fragment of its pathway.

1. D-alanyl-D-alanine (DalaDala) transport via ABC system (periplasm) (ALAALAabcpp)
   D-Alanyl-D-alanine [periplasm] + ATP [cytosol] + H2O [cytosol] → ADP [cytosol] + D-Alanyl-D-alanine [cytosol] + H+ [cytosol] + Phosphate [cytosol]
   Genes: bin1_SPAdes_re_assembly_contigs_fa_26
   MetaNetX MNXR95677

2. L-Cysteinylglycine (Cys-Gly) transport via ABC system (periplasm) (CGLYabcpp)
   ATP [cytosol] + Cys Gly [periplasm] + H2O [cytosol] → ADP [cytosol] + Cys Gly [cytosol] + H+ [cytosol] + Phosphate [cytosol]
   Genes: bin1_SPAdes_re_assembly_contigs_fa_26
   MetaNetX MNXR96656

3. Choline transport via proton symport (periplasm) (CHLt2pp)
   Choline [periplasm] + H+ [periplasm] → Choline [cytosol] + H+ [cytosol]
   Genes: bin1_SPAdes_re_assembly_contigs_fa_39
   Rhea 28843, 28844; MetaNetX MNXR96692

4. CO2 transporter via diffusion (periplasm) (CO2tpp)
   CO2 [periplasm] ⇌ CO2 [cytosol]
   Genes: none (spontaneous)
   MetaNetX MNXR96810

5. 1-deoxy-d-xyluose transport (DXYLUDtpp)
   1-deoxy-D-xylulose [periplasm] + H+ [periplasm] → 1-deoxy-D-xylulose [cytosol] + H+ [cytosol]
   MetaNetX MNXR97834

6. Iron (II) transport via ABC system (GTP) (periplasm) (FE2Gabcpp)
   Fe2+ [periplasm] + GTP [cytosol] + H2O [cytosol] → Fe2+ [cytosol] + GDP [cytosol] + H+ [cytosol] + Phosphate [cytosol]
   MetaNetX MNXR99502

7. Iron (III) transport via ABC system (GTP) (periplasm) (FE3Gabcpp)
   Iron (Fe3+) [periplasm] + GTP [cytosol] + H2O [cytosol] → Iron (Fe3+) [cytosol] + GDP [cytosol] + H+ [cytosol] + Phosphate [cytosol]
   MetaNetX MNXR99513

8. Enterochelin transport (secretion) (FEENTERtpp)
   Enterochelin [cytosol] + H+ [periplasm] → Enterochelin [periplasm] + H+ [cytosol]
   Rhea 29435, 29436; MetaNetX MNXR99550

9. Glycine betaine transport via proton antiport (periplasm) (GLYBt3pp)
   Glycine betaine [cytosol] + H+ [periplasm] → Glycine betaine [periplasm] + H+ [cytosol]

10. H2O transport via diffusion (periplasm) (H2Otpp)
   H2O [periplasm] ⇌ H2O [cytosol]
   Genes: none (spontaneous)
   Rhea 29667, 29668; MetaNetX MNXR98641

11. Indole transport via proton symport, irreversible (periplasm) (INDOLEt2pp)
   H+ [periplasm] + Indole [periplasm] → H+ [cytosol] + Indole [cytosol]
   Genes: bin1_SPAdes_re_assembly_contigs_fa_59
   Rhea 29227, 29228; MetaNetX MNXR100835

12. Methanol reversible transport via diffusion (periplasm) (MEOHtrpp)
   Methanol [periplasm] ⇌ Methanol [cytosol]
   Genes: none (spontaneous)
   Rhea 34871, 34872; MetaNetX MNXR101464

13. Mannitol transport via PEP:Pyr PTS (periplasm) (MNLptspp)
   D-Mannitol [periplasm] + Phosphoenolpyruvate [cytosol] → D-Mannitol 1-phosphate [cytosol] + Pyruvate [cytosol]
   Genes: bin1_SPAdes_re_assembly_contigs_fa_53
   MetaNetX MNXR101677

14. Nickel transport out via antiport (periplasm) (NI2t4pp)
   H+ [periplasm] + Potassium [periplasm] + Nickel [cytosol] → H+ [cytosol] + Potassium [cytosol] + Nickel [periplasm]
   MetaNetX MNXR101957

15. L-Prolinylglycine (Pro-Gly) transport via ABC system (periplasm) (PROGLYabcpp)
   ATP [cytosol] + H2O [cytosol] + L-Prolinylglycine [periplasm] → ADP [cytosol] + H+ [cytosol] + Phosphate [cytosol] + L-Prolinylglycine [cytosol]
   Genes: bin1_SPAdes_re_assembly_contigs_fa_26
   MetaNetX MNXR103190

16. Trinitrotoluene transport via diffusion  periplasm to cytosol  irreversible (TNTtpp)
   2 4 6 Trinitrotoluene [periplasm] → 2 4 6 Trinitrotoluene [cytosol]

Genes: bin1_SPAdes_re_assembly_contigs_fa_26, bin1_SPAdes_re_assembly_contigs_fa_39, bin1_SPAdes_re_assembly_contigs_fa_59, bin1_SPAdes_re_assembly_contigs_fa_53